Purine metabolism in Firmicutes bacterium CAG:534 (metagenomic species pangenome msp_0330)
Subsystem of Gut microbiome atlas model msp_0330, a genome-scale metabolic model of Firmicutes bacterium CAG:534 (metagenomic species pangenome msp_0330). It holds 58 reactions.
The model file names no subsystems; reactions are grouped by the subsystem or pathway that their identifiers have in BiGG, VMH, KEGG or MetaCyc, so a group may be only a fragment of its pathway.

1. ATP phosphohydrolase (protein-secreting) (rxn00062), EC 3.6.1.3, 3.6.1.5, 3.6.1.8, 3.6.1.15, 3.6.3.1, 3.6.3.2, 3.6.3.3, 3.6.3.4, 3.6.3.5, 3.6.3.6, 3.6.3.7, 3.6.3.8, 3.6.3.9, 3.6.3.10, 3.6.3.11, 3.6.3.12, 3.6.3.14, 3.6.3.15, 3.6.3.16, 3.6.3.17, 3.6.3.18, 3.6.3.19, 3.6.3.20, 3.6.3.21, 3.6.3.22, 3.6.3.23, 3.6.3.24, 3.6.3.25, 3.6.3.26, 3.6.3.27, 3.6.3.28, 3.6.3.29, 3.6.3.30, 3.6.3.31, 3.6.3.32, 3.6.3.33, 3.6.3.34, 3.6.3.35, 3.6.3.36, 3.6.3.37, 3.6.3.38, 3.6.3.39, 3.6.3.40, 3.6.3.41, 3.6.3.42, 3.6.3.43, 3.6.3.44, 3.6.3.46, 3.6.3.47, 3.6.3.48, 3.6.3.49, 3.6.3.50, 3.6.3.51, 3.6.3.52, 3.6.3.53, 3.6.4.1, 3.6.4.2, 3.6.4.3, 3.6.4.4, 3.6.4.5, 3.6.4.6, 3.6.4.7, 3.6.4.8, 3.6.4.9, 3.6.4.10, 3.6.4.11, 3.6.1.-
   H2O + ATP => ADP + Phosphate + H+  (cytosol)

2. ATP pyrophosphate-lyase (cyclizing) (rxn00065), EC 4.6.1.1
   ATP => PPi + cAMP  (cytosol)

3. ATP:AMP phosphotransferase (rxn00097), EC 2.7.4.3
   ATP + AMP <=> 2 ADP  (cytosol)

4. ATP:carbamate phosphotransferase (rxn00114), EC 2.7.2.2
   ATP + CO2 + NH3 <=> ADP + H+ + Carbamoylphosphate  (cytosol)

5. AMP phosphoribohydrolase (rxn00131), EC 3.2.2.4
   H2O + AMP <=> ribose-5-phosphate + Adenine  (cytosol)

6. AMP:pyrophosphate phosphoribosyltransferase (rxn00139), EC 2.4.2.7, 2.4.2.8
   PRPP + Adenine => PPi + AMP  (cytosol)

7. Adenine aminohydrolase (rxn00926), EC 3.5.4.2
   H2O + H+ + Adenine => NH3 + HYXN  (cytosol)

8. IMP:pyrophosphate phosphoribosyltransferase (rxn00836), EC 2.4.2.8
   PRPP + HYXN => PPi + IMP  (cytosol)

9. Inosine 5'-monophosphate phosphohydrolase (rxn00831), EC 3.1.3.5, 3.1.3.5
   H2O + IMP => Phosphate + H+ + Inosine  (cytosol)

10. inosine:orthophosphate ribosyltransferase (rxn01358), EC 2.4.2.1, 2.4.2.15
   Phosphate + H+ + Inosine <=> HYXN + Ribose 1-phosphate  (cytosol)

11. Deoxyinosine:orthophosphate ribosyltransferase (rxn01985), EC 2.4.2.1, 2.4.2.4
   Phosphate + H+ + Deoxyinosine <=> HYXN + deoxyribose-1-phosphate  (cytosol)

12. Deoxyguanosine:orthophosphate ribosyltransferase (rxn01446), EC 2.4.2.1, 2.4.2.4
   Phosphate + H+ + Deoxyguanosine <=> Guanine + deoxyribose-1-phosphate  (cytosol)

13. GMP:pyrophosphate phosphoribosyltransferase (rxn00915), EC 2.4.2.7, 2.4.2.8, 2.4.2.22
   PRPP + Guanine => PPi + GMP  (cytosol)

14. ATP:(d)GMP phosphotransferase (rxn00239), EC 2.7.4.8
   ATP + GMP <=> ADP + GDP  (cytosol)

15. Guanosine 5'-monophosphate phosphohydrolase (rxn00913), EC 3.1.3.5, 3.1.3.5
   H2O + GMP => Phosphate + H+ + Guanosine  (cytosol)

16. guanosine:orthophosphate ribosyltransferase (rxn01548), EC 2.4.2.1, 2.4.2.15
   Phosphate + H+ + Guanosine <=> Guanine + Ribose 1-phosphate  (cytosol)

17. Adenosine:orthophosphate ribosyltransferase (rxn01138), EC 2.4.2.1
   Phosphate + H+ + Adenosine <=> Adenine + Ribose 1-phosphate  (cytosol)

18. Deoxyadenosine:orthophosphate ribosyltransferase (rxn01859), EC 2.4.2.1, 2.4.2.4
   Phosphate + H+ + Deoxyadenosine <=> Adenine + deoxyribose-1-phosphate  (cytosol)

19. Xanthosine:orthophosphate ribosyltransferase (rxn01649), EC 2.4.2.1
   Phosphate + H+ + Xanthosine <=> XAN + Ribose 1-phosphate  (cytosol)

20. XMP:pyrophosphate phosphoribosyltransferase (rxn01544), EC 2.4.2.22, 2.4.2.8
   PRPP + XAN => PPi + XMP  (cytosol)

21. IMP:NAD+ oxidoreductase (rxn00834), EC 1.1.1.205
   H2O + NAD + IMP <=> NADH + H+ + XMP  (cytosol)

22. Xanthosine-5'-phosphate:ammonia ligase (AMP-forming) (rxn00916), EC 6.3.4.1, 6.3.5.2
   ATP + NH3 + XMP <=> PPi + AMP + H+ + GMP  (cytosol)

23. Xanthosine-5'-phosphate:L-glutamine amido-ligase (AMP-forming) (rxn00917), EC 6.3.5.2
   H2O + ATP + L-Glutamine + XMP => PPi + AMP + L-Glutamate + H+ + GMP  (cytosol)

24. Xanthosine 5'-phosphate phosphohydrolase (rxn01961), EC 3.1.3.5, 3.1.3.5
   H2O + XMP => Phosphate + H+ + Xanthosine  (cytosol)

25. IMP 1,2-hydrolase (decyclizing) (rxn00832), EC 3.5.4.10
   H2O + IMP <=> FAICAR  (cytosol)

26. IMP:L-aspartate ligase (GDP-forming) (rxn00838), EC 6.3.4.4
   GTP + L-Aspartate + IMP <=> Phosphate + GDP + 2 H+ + Adenylosuccinate  (cytosol)

27. N6-(1,2-Dicarboxyethyl)AMP AMP-lyase (rxn00800), EC 4.3.2.2
   Adenylosuccinate <=> AMP + Fumarate  (cytosol)

28. 1-(5'-Phosphoribosyl)-5-amino-4-(N-succinocarboxamide)-imidazole (rxn03136), EC 4.3.2.2
   SAICAR <=> Fumarate + AICAR  (cytosol)

29. 10-Formyltetrahydrofolate:5'-phosphoribosyl-5-amino-4- (rxn03137), EC 2.1.2.3
   10-Formyltetrahydrofolate + AICAR => Tetrahydrofolate + FAICAR  (cytosol)

30. Adenosine 5'-monophosphate phosphohydrolase (rxn00132), EC 3.1.3.5, 3.1.3.5
   H2O + AMP => Phosphate + H+ + Adenosine  (cytosol)

31. Guanosine 5'-triphosphate pyrophosphohydrolase (rxn00301), EC 3.6.1.8, 3.6.1.19
   H2O + GTP => PPi + GMP  (cytosol)

32. ATP:GTP 3'-pyrophosphotransferase (rxn00303), EC 2.7.6.5
   ATP + GTP => AMP + Guanosine 5'-triphosphate,3'-diphosphate  (cytosol)

33. Guanosine 3'-diphosphate 5'-triphosphate 5'-phosphohydrolase (rxn02449), EC 3.6.1.11, 3.6.1.40
   H2O + Guanosine 5'-triphosphate,3'-diphosphate => Phosphate + H+ + Guanosine 3',5'-bis(diphosphate)  (cytosol)

34. GTP:pyruvate O2-phosphotransferase (rxn00304), EC 2.7.1.40
   GDP + Phosphoenolpyruvate => Pyruvate + GTP  (cytosol)

35. GTP pyrophosphate-lyase (cyclizing) (rxn00307), EC 4.6.1.1, 4.6.1.2
   GTP => PPi + cGMP  (cytosol)

36. Inosine 5'-triphosphate pyrophosphohydrolase (rxn00514), EC 3.6.1.8, 3.6.1.19
   H2O + ITP => PPi + IMP  (cytosol)

37. ADPribose ribophosphohydrolase (rxn00775), EC 3.6.1.13
   H2O + ADPribose => AMP + ribose-5-phosphate  (cytosol)

38. 5-Phosphoribosylamine:pyrophosphate phosphoribosyltransferase (rxn00790), EC 2.4.2.14
   H2O + L-Glutamine + PRPP => PPi + L-Glutamate + 5-Phosphoribosylamine  (cytosol)

39. 5-Phospho-D-ribosylamine:glycine ligase (ADP-forming) (rxn02895), EC 6.3.4.13
   ATP + Glycine + 5-Phosphoribosylamine => ADP + Phosphate + H+ + GAR  (cytosol)

40. 10-Formyltetrahydrofolate:5'-phosphoribosylglycinamide (rxn03004), EC 2.1.2.2
   10-Formyltetrahydrofolate + GAR => H+ + Tetrahydrofolate + N-Formyl-GAR  (cytosol)

41. 5'-Phosphoribosylformylglycinamide:L-glutamine amido-ligase (rxn03084), EC 6.3.5.3
   H2O + ATP + L-Glutamine + N-Formyl-GAR => ADP + Phosphate + L-Glutamate + H+ + 5'-Phosphoribosylformylglycinamidine  (cytosol)

42. 2-(Formamido)-N1-(5-phosphoribosyl)acetamidine cyclo-ligase (rxn02937), EC 6.3.3.1
   ATP + 5'-Phosphoribosylformylglycinamidine <=> ADP + Phosphate + H+ + AIR  (cytosol)

43. XTP pyrophosphohydrolase (rxn01962), EC 3.6.1.19
   H2O + XTP => PPi + XMP  (cytosol)

44. 2'-Deoxyinosine-5'-triphosphate pyrophosphohydrolase (rxn02518), EC 3.6.1.19
   H2O + dITP => PPi + dIMP  (cytosol)

45. 2',3'-Cyclic AMP 3'-nucleotidohydrolase (rxn02521), EC 3.1.4.16
   H2O + 2',3'-Cyclic AMP => 3'-AMP  (cytosol)

46. 3'-Adenosine monophosphate phosphohydrolase (rxn01139), EC 3.1.3.6
   H2O + 3'-AMP => Phosphate + H+ + Adenosine  (cytosol)

47. 1-(5-Phosphoribosyl)-5-amino-4-carboxyimidazole:L-aspartate ligase (rxn03147), EC 6.3.2.6
   ATP + L-Aspartate + 5'-Phosphoribosyl-4-carboxy-5-aminoimidazole => ADP + Phosphate + 2 H+ + SAICAR  (cytosol)

48. 2',3'-Cyclic GMP 3'-nucleotidohydrolase (rxn03483), EC 3.1.4.16
   H2O + 2',3'-Cyclic GMP => Gp  (cytosol)

49. Guanosine 3'-phosphate phosphohydrolase (rxn01549), EC 3.1.3.6
   H2O + Gp => Phosphate + H+ + Guanosine  (cytosol)

50. 5-carboxyamino-1-(5-phospho-D-ribosyl)imidazole carboxymutase (rxn05115), EC 5.4.99.18
   5'-Phosphoribosyl-4-carboxy-5-aminoimidazole => H+ + 5-phosphoribosyl-5-carboxyaminoimidazole  (cytosol)

51. Ribonucleotide reductase: GTP (rxn05234), EC 1.17.4.2
   GTP + trdrd => H2O + dGTP + trdox  (cytosol)

52. 2'-Deoxyguanosine 5'-triphosphate pyrophosphohydrolase (rxn01351), EC 3.6.1.19
   H2O + dGTP => PPi + dGMP  (cytosol)

53. 2'-Deoxyguanosine 5'-monophosphate phosphohydrolase (rxn01445), EC 3.1.3.5, 3.1.3.5
   H2O + dGMP => Phosphate + H+ + Deoxyguanosine  (cytosol)

54. dGTP triphosphohydrolase (rxn01352), EC 3.1.5.1
   H+ + Deoxyguanosine + Triphosphate => H2O + dGTP  (cytosol)

55. ATP:(d)GMP phosphotransferase (rxn01509), EC 2.7.4.12, 2.7.4.8
   ATP + dGMP <=> ADP + dGDP  (cytosol)

56. dATP:pyruvate O2-phosphotransferase (rxn01354), EC 2.7.1.40
   Phosphoenolpyruvate + dGDP => Pyruvate + dGTP  (cytosol)

57. (S)-Ureidoglycolate:NAD+ oxidoreductase (rxn02102), EC 1.1.1.154
   NADH + H+ + Oxalurate => NAD + Ureidoglycolate  (cytosol)

58. (S)-Ureidoglycolate:NADP+ oxidoreductase (rxn02103), EC 1.1.1.154
   NADP + Ureidoglycolate <=> NADPH + H+ + Oxalurate  (cytosol)